One subsystem of EMBL GEMs Leptotrichia goodfellowii DSM 19756, a genome-scale metabolic model of Leptotrichia goodfellowii DSM 19756: 14 reactions and 15 genes.
The model file names no subsystems; reactions are grouped by the subsystem or pathway that their identifiers have in BiGG, VMH, KEGG or MetaCyc, so a group may be only a fragment of its pathway.

1. Aspartate kinase, EC 2.7.2.4
   L-Aspartate + ATP <-> 4-Phospho-L-aspartate + ADP  (cytosol)
   Genes: WP_026737513.1

2. Aspartate-semialdehyde dehydrogenase, EC 1.2.1.11
   L-Aspartate 4-semialdehyde + NADP+ + Phosphate <-> 4-Phospho-L-aspartate + H+ + NADPH  (cytosol)
   Genes: WP_026737516.1

3. L-allo-threonine dehydrogenase, EC 1.1.1.381
   L-Allo-threonine + NADP+ <-> L-2-Amino-3-oxobutanoate + H+ + NADPH  (cytosol)
   Genes: WP_026737623.1

4. Homoserine dehydrogenase (NADPH), EC 1.1.1.3
   L-Homoserine + NADP+ <-> L-Aspartate 4-semialdehyde + H+ + NADPH  (cytosol)
   Genes: WP_026737776.1

5. Dihydrodipicolinate synthase
   L-Aspartate 4-semialdehyde + Pyruvate -> 2,3-Dihydrodipicolinate + H+ + 2 H2O  (cytosol)
   Genes: WP_026737515.1

6. Dihydrodipicolinate reductase (NADPH), EC 1.3.1.26
   2,3-Dihydrodipicolinate + H+ + NADPH -> NADP+ + 2,3,4,5-Tetrahydrodipicolinate  (cytosol)
   Genes: WP_026737384.1

7. Tetrahydrodipicolinate succinylase, EC 2.3.1.117
   H2O + Succinyl-CoA + 2,3,4,5-Tetrahydrodipicolinate -> CoA + N-Succinyl-2-L-amino-6-oxoheptanedioate  (cytosol)
   Genes: WP_026737385.1

8. Succinyldiaminopimelate transaminase, EC 2.6.1.17
   2-Oxoglutarate + N-Succinyl-LL-2,6-diaminoheptanedioate <-> L-Glutamate + N-Succinyl-2-L-amino-6-oxoheptanedioate  (cytosol)

9. Homoserine kinase, EC 2.7.1.39
   ATP + L-Homoserine -> ADP + H+ + O-Phospho-L-homoserine  (cytosol)
   Genes: WP_026737604.1

10. Threonine synthase, EC 4.2.3.1
   H2O + O-Phospho-L-homoserine -> Phosphate + L-Threonine  (cytosol)
   Genes: WP_026737695.1

11. Phospho-L-threonine phosphatase (periplasmic), EC 3.1.3
   H2O + L-Threonine O-3-phosphate -> Phosphate + L-Threonine  (periplasm)
   Genes: WP_006807643.1 or WP_026738186.1

12. Succinyl-diaminopimelate desuccinylase, EC 3.5.1.18
   H2O + N-Succinyl-LL-2,6-diaminoheptanedioate -> LL-2,6-Diaminoheptanedioate + Succinate  (cytosol)
   Genes: WP_026737173.1 or WP_026737529.1

13. Diaminopimelate epimerase, EC 5.1.1.7
   LL-2,6-Diaminoheptanedioate <-> Meso-2,6-Diaminoheptanedioate  (cytosol)
   Genes: WP_036056092.1

14. Diaminopimelate decarboxylase, EC 4.1.1.20
   Meso-2,6-Diaminoheptanedioate + H+ -> CO2 + L-Lysine  (cytosol)
   Genes: WP_026737512.1

Genes: WP_026737516.1, WP_026737513.1, WP_026737623.1, WP_026737512.1, WP_036056092.1, WP_026737384.1, WP_026737515.1, WP_026737776.1, WP_026737604.1, WP_006807643.1, WP_026738186.1, WP_026737173.1, WP_026737529.1, WP_026737385.1, WP_026737695.1

Subsystem: Threonine and Lysine Metabolism